One subsystem of AGORA2 Ureaplasma urealyticum serovar 8 str ATCC 27618, a genome-scale metabolic model of Ureaplasma urealyticum serovar 8 str ATCC 27618, version 2.01: 5 reactions.

1. Cobinamide adenyltransferase, EC 2.5.1.17
   ATP + Cobinamide + H+ <=> Adenosyl cobinamide + triphosphate(5-)  (cytosol)

2. Adenosyl cobinamide kinase, EC 2.7.1.156
   Adenosyl cobinamide + ATP => Adenosyl cobinamide phosphate + ADP + H+  (cytosol)

3. Adenosyl cobinamide phosphate guanyltransferase, EC 2.7.1.156
   Adenosyl cobinamide phosphate + GTP + H+ => Adenosine-GDP-cobinamide + Diphosphate  (cytosol)

4. Adenosylcobalamin 5-phosphate synthase, EC 3.1.3.73
   Adenosine-GDP-cobinamide + N1-(alpha-D-ribosyl)-5,6-dimethylbenzimidazole => Adenosylcobalamin + GMP + H+  (cytosol)

5. alpha-ribazole 5-phosphate phosphatase, EC 3.1.3.-
   N1-(5-Phospho-alpha-D-ribosyl)-5,6-dimethylbenzimidazole + H2O => phosphate + N1-(alpha-D-ribosyl)-5,6-dimethylbenzimidazole  (cytosol)

Subsystem: Vitamin B12 metabolism